Pathway: Pyruvate metabolism - Lactococcus lactis subsp. lactis Il1403
KEGG pathway lla00620
Organism: Lactococcus lactis subsp. lactis Il1403 (Prokaryotes > Bacteria > Bacilli > Lactococcus)
Projected from a reference pathway through KEGG orthologs, so not all of it need apply to this organism.
Class: Metabolism > Carbohydrate metabolism

Pyruvate oxidation, pyruvate => acetyl-CoA (module M00307, complete in this genome)
(1) Pyruvate + Thiamin diphosphate => 2-(alpha-Hydroxyethyl)thiamine diphosphate. Pyruvate + Thiamin diphosphate <=> 2-(alpha-Hydroxyethyl)thiamine diphosphate + CO2 (R00014, EC 1.2.4.1). Catalysed by pyruvate dehydrogenase E1 component subunit alpha: pdhA (L0033); pyruvate dehydrogenase E1 component subunit beta: pdhB (L0034).
(2) 2-(alpha-Hydroxyethyl)thiamine diphosphate + Enzyme N6-(lipoyl)lysine <=> [Dihydrolipoyllysine-residue acetyltransferase] S-acetyldihydrolipoyllysine + Thiamin diphosphate (R03270, EC 1.2.4.1). Catalysed by pyruvate dehydrogenase E1 component subunit alpha: pdhA; pyruvate dehydrogenase E1 component subunit beta: pdhB.
(3) [Dihydrolipoyllysine-residue acetyltransferase] S-acetyldihydrolipoyllysine <=> Acetyl-CoA + Enzyme N6-(dihydrolipoyl)lysine. Acetyl-CoA + Enzyme N6-(dihydrolipoyl)lysine <=> CoA + [Dihydrolipoyllysine-residue acetyltransferase] S-acetyldihydrolipoyllysine (R02569, EC 2.3.1.12). Catalysed by pyruvate dehydrogenase E2 component (dihydrolipoyllysine-residue acetyltransferase): pdhC (L0035).
* Alternative to steps 1-3: Pyruvate => Acetyl-CoA. Pyruvate + CoA + NAD+ <=> Acetyl-CoA + CO2 + NADH + H+ (R00209, EC 1.2.1.104). Catalysed by pyruvate dehydrogenase E1 component subunit alpha: pdhA; pyruvate dehydrogenase E1 component subunit beta: pdhB; dihydrolipoyl dehydrogenase: pdhD (L0036); pyruvate dehydrogenase E2 component (dihydrolipoyllysine-residue acetyltransferase): pdhC. Alternatively: 2 Reduced ferredoxin + Acetyl-CoA + CO2 + 2 H+ <=> 2 Oxidized ferredoxin + Pyruvate + CoA (R01196, EC 1.2.7.1). Catalysed by pyruvate-ferredoxin/flavodoxin oxidoreductase: nifJ (L29321). Alternatively: Pyruvate + CoA + Oxidized flavodoxin <=> Acetyl-CoA + CO2 + Reduced flavodoxin (R10866, EC 1.2.8.1). Catalysed by pyruvate-ferredoxin/flavodoxin oxidoreductase: nifJ.
(4) Enzyme N6-(dihydrolipoyl)lysine <=> Enzyme N6-(lipoyl)lysine. Enzyme N6-(dihydrolipoyl)lysine + NAD+ <=> Enzyme N6-(lipoyl)lysine + NADH + H+ (R07618, EC 1.8.1.4). Catalysed by dihydrolipoyl dehydrogenase: pdhD.

Phosphate acetyltransferase-acetate kinase pathway, acetyl-CoA => acetate (module M00579, complete in this genome)
(1) Acetyl-CoA <=> Acetyl phosphate. Acetyl-CoA + Orthophosphate <=> CoA + Acetyl phosphate (R00230, EC 2.3.1.8). Catalysed by phosphate acetyltransferase: pta (L107797).
(2) Acetyl phosphate <=> Acetate. ATP + Acetate <=> ADP + Acetyl phosphate (R00315, EC 2.7.2.1). Catalysed by acetate kinase: ackA2 (L0224), ackA1 (L73818).

Further reactions
* Phosphoenolpyruvate => Pyruvate. ATP + Pyruvate <=> ADP + Phosphoenolpyruvate (R00200, EC 2.7.1.40). Catalysed by pyruvate kinase: pyk (L0003).
* Pyruvate => Acetyl phosphate. Pyruvate + Orthophosphate + Oxygen <=> Acetyl phosphate + Hydrogen peroxide + CO2 (R00207, EC 1.2.3.3). Catalysed by pyruvate oxidase: poxL (L0199).
* Acetyl phosphate => Acetate. Acetyl phosphate + H2O <=> Acetate + Orthophosphate (R00317, EC 3.6.1.7). Catalysed by acylphosphatase: yfjC (L196178).
* Acetyl-CoA + Formate <=> Pyruvate. Acetyl-CoA + Formate <=> CoA + Pyruvate (R00212, EC 2.3.1.54). Catalysed by formate C-acetyltransferase: pfl (L57408).
* Acetyl-CoA => Acetoacetyl-CoA. 2 Acetyl-CoA <=> CoA + Acetoacetyl-CoA (R00238, EC 2.3.1.9). Catalysed by acetyl-CoA C-acetyltransferase: thiL (L11745), fadA (L25946).
* (S)-Malate <=> Pyruvate. (S)-Malate + NAD+ <=> Pyruvate + CO2 + NADH + H+ (R00214, EC 1.1.1.38). Catalysed by malate dehydrogenase (oxaloacetate-decarboxylating): mae (L3227).
* Pyruvate => Oxaloacetate. ATP + Pyruvate + HCO3- <=> ADP + Orthophosphate + Oxaloacetate (R00344, EC 6.4.1.1). Catalysed by pyruvate carboxylase: pycA (L63652).
* Acetyl-CoA => Malonyl-CoA. ATP + Acetyl-CoA + HCO3- <=> ADP + Orthophosphate + Malonyl-CoA (R00742, EC 6.4.1.2). Catalysed by acetyl-CoA carboxylase, biotin carboxylase subunit: accC (L0189); acetyl-CoA carboxylase carboxyl transferase subunit alpha: accA (L0190); acetyl-CoA carboxylase carboxyl transferase subunit beta: accD (L0180); acetyl-CoA carboxylase biotin carboxyl carrier protein: accB (L0187).
* Phosphoenolpyruvate => Pyruvate. Nucleoside triphosphate + Pyruvate <=> NDP + Phosphoenolpyruvate (R02320, EC 2.7.1.40). Catalysed by pyruvate kinase: pyk.
* (S)-Malate => (S)-Lactate. (S)-Malate <=> (S)-Lactate + CO2 (R11074, EC 4.1.1.101). Catalysed by malolactic enzyme: mleS (L121483).
* (S)-Lactate <=> Pyruvate. (S)-Lactate + NAD+ <=> Pyruvate + NADH + H+ (R00703, EC 1.1.1.27). Catalysed by L-lactate dehydrogenase: ldh (L0017), ldhB (L0018), ldhX (L142159).
* Acetaldehyde <=> Acetyl-CoA. Acetaldehyde + CoA + NAD+ <=> Acetyl-CoA + NADH + H+ (R00228, EC 1.2.1.10). Catalysed by acetaldehyde dehydrogenase / alcohol dehydrogenase: adhE (L13145).
* Ethanol <=> Acetaldehyde. Ethanol + NAD+ <=> Acetaldehyde + NADH + H+ (R00754, EC 1.1.1.1). Catalysed by acetaldehyde dehydrogenase / alcohol dehydrogenase: adhE; alcohol dehydrogenase, propanol-preferring: adhA (L55758).
* (R)-S-Lactoylglutathione => (R)-Lactate. (R)-S-Lactoylglutathione + H2O <=> Glutathione + (R)-Lactate (R01736, EC 3.1.2.6). Catalysed by hydroxyacylglutathione hydrolase: yfcI (L128550).
* Methylglyoxal <=> (S)-Lactaldehyde. (S)-Lactaldehyde + NADP+ <=> Methylglyoxal + NADPH + H+ (R02260, EC 1.1.1.283). Catalysed by methylglyoxal/glyoxal reductase: yddB (L132617).
* (R)-S-Lactoylglutathione <=> Methylglyoxal. (R)-S-Lactoylglutathione <=> Glutathione + Methylglyoxal (R02530, EC 4.4.1.5). Catalysed by lactoylglutathione lyase: yfhJ (L177700).

Modules complete in this genome
* Phosphate acetyltransferase-acetate kinase pathway, acetyl-CoA => acetate (M00579)
* Pyruvate oxidation, pyruvate => acetyl-CoA (M00307)
